Pyrimidine synthesis in Abiotrophia defectiva ATCC 49176
Subsystem of panAbiotrophia (opencobra/cobratoolbox), a genome-scale metabolic model of Abiotrophia defectiva ATCC 49176. It holds 15 reactions and 16 genes.

1. Carbamoyl-Phosphate Synthase (Glutamine-Hydrolysing) (CBPS), EC 6.3.5.5
   2 ATP + L-glutamine + H2O + Bicarbonate => 2 ADP + Carbamoyl phosphate + L-glutamate + 2 H+ + phosphate  (cytosol)
   Genes: 592010.4.peg.63 or 592010.4.peg.64

2. aspartate carbamoyltransferase (ASPCT), EC 2.1.3.2
   L-aspartate + Carbamoyl phosphate => N-Carbamoyl-L-aspartate + H+ + phosphate  (cytosol)
   Genes: 592010.4.peg.2680

3. Dihydroorotase (DHORTS), EC 3.5.2.3
   (S)-dihydroorotate + H2O <=> N-Carbamoyl-L-aspartate + H+  (cytosol)
   Genes: 592010.4.peg.2628

4. CTP Synthase (Glutamine) (CTPS2), EC 6.3.4.2
   ATP + L-glutamine + H2O + UTP => ADP + CTP + L-glutamate + 2 H+ + phosphate  (cytosol)

5. dihydoorotic acid dehydrogenase (quinone8) (DHORD2)
   (S)-dihydroorotate + Ubiquinone-8 => Orotate + Ubiquinol-8  (cytosol)
   Genes: 592010.4.peg.2625

6. Orotidine-5-phosphate pyrophosphate phosphoribosyltransferase (OROTPT)
   Orotate + 5-Phospho-alpha-D-ribose 1-diphosphate => Orotidine 5-phosphate + Diphosphate  (cytosol)
   Genes: 592010.4.peg.310

7. Orotidine-5-Phosphate Decarboxylase (OMPDC), EC 4.1.1.23
   H+ + Orotidine 5-phosphate => CO2 + UMP  (cytosol)
   Genes: 592010.4.peg.2627

8. dihydroorotic acid (menaquinone-8) (DHORD5)
   (S)-dihydroorotate + Menaquinone 8 => Menaquinol 8 + Orotate  (cytosol)
   Genes: 592010.4.peg.2625

9. Fumarate dependent DHORD (DHORDfum), EC 1.3.98.1
   (S)-dihydroorotate + Fumarate => Orotate + Succinate  (cytosol)

10. (S)-Dihydroorotateoxygen oxidoreductase (DHORDi), EC 1.3.99.11
   (S)-dihydroorotate + O2 => Hydrogen peroxide + Orotate  (cytosol)
   Genes: 592010.4.peg.2625 and 592010.4.peg.2626

11. Uridine Kinase (ATP:Uridine) (URIK1), EC 2.7.1.213, 2.7.1.48
   ATP + Uridine => ADP + H+ + UMP  (cytosol)
   Genes: 592010.4.peg.512 or 592010.4.peg.2920 or 592010.4.peg.1133

12. uridine kinase (GTP:Uridine) (URIK2), EC 2.7.1.48
   GTP + Uridine => GDP + H+ + UMP  (cytosol)
   Genes: 592010.4.peg.512 or 592010.4.peg.2920 or 592010.4.peg.1133

13. uridine kinase (ITP:Uridine) (URIK3), EC 2.7.1.48
   ITP(3-) + Uridine => H+ + IDP(3-) + UMP  (cytosol)
   Genes: 592010.4.peg.512 or 592010.4.peg.2920 or 592010.4.peg.1133

14. uridine kinase (dTTP:Uridine) (URIK9)
   dTTP + Uridine => dTDP + H+ + UMP  (cytosol)

15. yUMP synthetase (YUMPS)
   alpha-D-Ribose 5-phosphate + uracil <=> H2O + Pseudouridine 5-phosphate  (cytosol)
   Genes: (592010.4.peg.602 and 592010.4.peg.107) or unknown genes and 592010.4.peg.99 and unknown gene and 592010.4.peg.141 and 592010.4.peg.148)

Genes: 592010.4.peg.2680, 592010.4.peg.63, 592010.4.peg.64, 592010.4.peg.2625, 592010.4.peg.2626, 592010.4.peg.2628, 592010.4.peg.2627, 592010.4.peg.310, 592010.4.peg.512, 592010.4.peg.2920, 592010.4.peg.1133, 592010.4.peg.602, 592010.4.peg.107, 592010.4.peg.99, 592010.4.peg.141, 592010.4.peg.148